One subsystem of iANEO_SB607 (Midnighter/FROG), a genome-scale metabolic model of an organism or community that the file does not name: 6 reactions and 3 genes.
The model file names no subsystems; reactions are grouped by the subsystem or pathway that their identifiers have in BiGG, VMH, KEGG or MetaCyc, so a group may be only a fragment of its pathway.

1. glycine transport in/out via proton symport, EC 2.A.3.1.-
   Glycine [extracellular] + H+ [extracellular] ⇌ Glycine [cytosol] + H+ [cytosol]
   MetaNetX MNXR100368

2. CO2 transporter via diffusion
   CO2 [extracellular] ⇌ CO2 [cytosol]
   MetaNetX MNXR96810

3. Ammonia transport via diffusion
   NH3 [extracellular] ⇌ NH3 [cytosol]
   Genes: CLNEO_07750
   Rhea 28749; MetaNetX MNXR101950

4. L-tryptophan transport in via proton symport, EC 2.A.3.1.-
   L-Tryptophan [extracellular] + H+ [extracellular] ⇌ L-Tryptophan [cytosol] + H+ [cytosol]
   MetaNetX MNXR104950

5. Threonine transport
   L-Threonine [extracellular] + H+ [extracellular] ⇌ L-Threonine [cytosol] + H+ [cytosol]
   Genes: CLNEO_13020 or CLNEO_27100
   MetaNetX MNXR104850

6. SERt2, EC 2.A.42.-.-
   L-Serine [extracellular] + H+ [extracellular] ⇌ L-Serine [cytosol] + H+ [cytosol]
   Genes: CLNEO_13020 or CLNEO_27100
   MetaNetX MNXR104352

Genes: CLNEO_07750, CLNEO_13020, CLNEO_27100

Subsystem: Transport, Mitochondrial